One subsystem of 2702.338 (emmamglass/Gardnerella_Pangenome), a genome-scale metabolic model of Gardnerella vaginalis: 8 reactions and 6 genes.
The model file names no subsystems; reactions are grouped by the subsystem or pathway that their identifiers have in BiGG, VMH, KEGG or MetaCyc, so a group may be only a fragment of its pathway.
Identifiers like gva:HMPREF0424_1063 are KEGG genes, often of other species, which seem to stand in for this genome's matching genes.

- Pantetheine + ATP <-> Phosphopantetheine + ADP + H+ in the cytosol. ATP:pantothenate 4'-phosphotransferase (EC 2.7.1.33, 2.7.1.34), encoded by gva:HMPREF0424_1063.
- ATP + Phosphopantetheine -> PPi + Dephospho-CoA in the cytosol. Pantetheine-Phosphate Adenylyltransferase (EC 2.7.7.3), encoded by gva:HMPREF0424_0332.
- Dephospho-CoA + ATP -> ADP + CoA + H+ in the cytosol. Dephospho-Coa Kinase (EC 2.7.1.24), encoded by gva:HMPREF0424_0605.
- PAN + ATP <-> 4-phosphopantothenate + ADP + H+ in the cytosol. ATP:pantothenate 4'-phosphotransferase (EC 2.7.1.33), encoded by gva:HMPREF0424_1063.
- N-Pantothenoylcysteine + ATP <-> (R)-4'-Phosphopantothenoyl-L-cysteine + ADP + H+ in the cytosol. ATP:pantothenate 4'-phosphotransferase (EC 2.7.1.33), encoded by gva:HMPREF0424_1063.
- 2 Pyruvate + H+ -> ALCTT + CO2 in the cytosol. Acetolactate Synthase (EC 2.2.1.6), encoded by gva:HMPREF0424_1043.
- apo-ACP + CoA <-> Adenosine 3-5-bisphosphate + ACP in the cytosol. CoA:apo-[acyl-carrier-protein] pantetheinephosphotransferase (EC 2.7.8.-, 2.7.8.7), encoded by gva:HMPREF0424_1194.
- Pantoate + NADP <-> 2-Dehydropantoate + NADPH + H+ in the cytosol. (R)-Pantoate:NADP+ 2-oxidoreductase (EC 1.1.1.169), encoded by gva:HMPREF0424_1333.

Subsystem: Pantothenate and CoA biosynthesis